One subsystem of Gut microbiome atlas model msp_1444, a genome-scale metabolic model of Ruminococcaceae bacterium D5 (metagenomic species pangenome msp_1444): 7 reactions.
The model file names no subsystems; reactions are grouped by the subsystem or pathway that their identifiers have in BiGG, VMH, KEGG or MetaCyc, so a group may be only a fragment of its pathway.

- Phosphate + H+ + Starch <-> Glucose-1-phosphate + Amylose in the cytosol. 1,4-alpha-D-Glucan:orthophosphate alpha-D-glucosyltransferase (EC 2.4.1.1), no gene assigned.
- ATP + Glucose-1-phosphate <-> PPi + ADPglucose in the cytosol. ATP:alpha-D-glucose-1-phosphate adenyltransferase (EC 2.7.7.27), no gene assigned.
- Starch -> 4 D-Glucose + Maltose in the cytosol. 1,4-alpha-D-Glucan maltohydrolase (EC 3.2.1.2), no gene assigned.
- Maltose + Amylotriose <-> D-Glucose + Maltotetraose in the cytosol. Amylomaltase (maltotriose) (EC 2.4.1.25), no gene assigned.
- Maltose + Maltotetraose <-> D-Glucose + Maltopentaose in the cytosol. Amylomaltase (maltotetraose) (EC 2.4.1.25), no gene assigned.
- Maltose + Maltopentaose <-> D-Glucose + Maltohexaose in the cytosol. Amylomaltase (maltopentaose) (EC 2.4.1.25), no gene assigned.
- H2O + Maltose -> 2 D-Glucose in the cytosol. alpha-D-Glucoside glucohydrolase (EC 3.2.1.20), no gene assigned.

Subsystem: Starch and sucrose metabolism